Transport reactions in Homo sapiens (part 12 of 21)
Subsystem of blankName (saracardoso/Metabolic_Models), a genome-scale metabolic model of Homo sapiens. It holds 4034 reactions and 586 genes.

reaction | equation | compartment | EC | gene rule | PMID
MAR08844 | 1D-myo-inositol-bisdiphosphate-tetrakisphosphate [cytosol] → 1D-myo-inositol-bisdiphosphate-tetrakisphosphate [nucleus] | several | - | - | - Closed in the default model.
MAR08845 | triphosphate [cytosol] → triphosphate [nucleus] | several | - | - | - Closed in the default model.
MAR08909 | IDP [cytosol] → IDP [nucleus] | several | - | - | - Closed in the default model.
MAR09673 | tetrahydrobiopterin [nucleus] → tetrahydrobiopterin [cytosol] | several | - | - | - Closed in the default model.
MAR10489: Transport of 5,6,7,8-Tetrahydrobiopterin | tetrahydrobiopterin [cytosol] ⇌ tetrahydrobiopterin [extracellular] | several | - | - | 24870542
MAR09674 | 1,2-diacylglycerol-LD-TAG pool [nucleus] → 1,2-diacylglycerol-LD-TAG pool [cytosol] | several | - | - | - Closed in the default model.
MAR00142: Diacylglycerol Transport | 1,2-diacylglycerol-LD-TAG pool [extracellular] ⇌ 1,2-diacylglycerol-LD-TAG pool [cytosol] | several | 2.7.1.107 | - | -
MAR00769 | glucosylceramide pool [cytosol] → glucosylceramide pool [lysosome] | several | - | - | - Closed in the default model.
MAR00791 | D-galactosyl-N-acylsphingosine [cytosol] ⇌ D-galactosyl-N-acylsphingosine [lysosome] | several | - | - | -
MAR00796 | SM pool [cytosol] → SM pool [lysosome] | several | - | - | - Closed in the default model.
MAR05249 | SM pool [lysosome] → SM pool [endoplasmic reticulum] | several | - | - | - Closed in the default model.
MAR00771 | SM pool [cytosol] ⇌ SM pool [endoplasmic reticulum] | several | - | - | -
MAR00798 | sphingosine [cytosol] ⇌ sphingosine [lysosome] | several | - | - | -
MAR00802 | globotriaosylceramide [cytosol] → globotriaosylceramide [lysosome] | several | - | - | - Closed in the default model.
MAR00831 | GM1 [cytosol] → GM1 [lysosome] | several | - | - | - Closed in the default model.
MAR00913 | psychosine [cytosol] ⇌ psychosine [lysosome] | several | - | - | -
MAR00929 | PAPS [cytosol] → PAPS [lysosome] | several | - | - | - Closed in the default model.
MAR02087 | 4-hydroxy-17beta-estradiol [cytosol] → 4-hydroxy-17beta-estradiol [lysosome] | several | - | - | - Closed in the default model.
MAR02090 | 17beta-estradiol-3,4-semiquinone [cytosol] → 17beta-estradiol-3,4-semiquinone [lysosome] | several | - | - | - Closed in the default model.
MAR02101 | 17beta-estradiol-2,3-semiquinone [cytosol] → 17beta-estradiol-2,3-semiquinone [lysosome] | several | - | - | - Closed in the default model.
MAR03987 | chitobiose [extracellular] → chitobiose [lysosome] | several | - | - | 17267599
MAR04887 | H2O [cytosol] → H2O [lysosome] | several | - | - | 3888072, 4684694
MAR04907 | ADP [lysosome] + ATP [cytosol] → ADP [cytosol] + ATP [lysosome] | several | - | NME1-NME2 or NME3 or NME4 or NME5 or NME7 or AK9 or NME6 or NME1 or NME2 | 1459, 18406340, 8132483, 14598172 Closed in the default model.
MAR04962 | N-acetylglucosamine [lysosome] → N-acetylglucosamine [cytosol] | several | - | - | 3988731, 6706970, 7050120
MAR04960 | N-acetylglucosamine [cytosol] → N-acetylglucosamine [endoplasmic reticulum] | several | - | - | 3988731, 6706970, 7050120 Closed in the default model.
MAR05047 | Pi [lysosome] → Pi [cytosol] | several | - | SLC25A19 | 8691743 Closed in the default model.
MAR05048 | arginine [lysosome] → arginine [cytosol] | several | - | SLC36A1 | 17466261, 7718542, 10049700, 10072483, 10391915, 10574970, 11004451, 11311135, 11389679, 11557028, 11564694, 11742812, 11827462, 12117417, 12824232, 14574404, 14770310, 7690540, 9751058, 9759917, 12883891, 16288981, 1904693, 4424190, 6432599, 9868191, 15465786, 16082501 Closed in the default model.
MAR05049 | asparagine [lysosome] → asparagine [cytosol] | several | - | SLC36A1 | 11452978 Closed in the default model.
MAR05050 | aspartate [lysosome] → aspartate [cytosol] | several | - | SLC36A1 | - Closed in the default model.
MAR05051 | cysteine [lysosome] → cysteine [cytosol] | several | - | SLC36A1 | 911815 Closed in the default model.
MAR05052 | glutamine [lysosome] → glutamine [cytosol] | several | - | SLC36A1 | 11311135, 11742806, 15280038, 16785209, 9829974 Closed in the default model.
MAR05053 | glycine [lysosome] → glycine [cytosol] | several | - | SLC36A1 | 16171773, 911815 Closed in the default model.
MAR05054 | histidine [lysosome] → histidine [cytosol] | several | - | SLC36A1 | 14770310, 11004451, 15465786, 16082501, 17466261, 7718542, 10049700, 10072483, 10391915, 10574970, 11311135, 11389679, 11557028, 11564694, 11742812, 11827462, 12117417, 12824232, 14574404, 7690540, 9751058, 9759917, 12883891, 16288981, 1904693, 4424190, 6432599, 9868191 Closed in the default model.
MAR05055 | leucine [lysosome] → leucine [cytosol] | several | - | SLC36A1 | 911815, 12930836, 16288981 Closed in the default model.
MAR05056 | lysine [lysosome] → lysine [cytosol] | several | - | SLC36A1 | 17466261, 7718542, 10049700, 10072483, 10391915, 10574970, 11004451, 11311135, 11389679, 11557028, 11564694, 11742812, 11827462, 12117417, 12824232, 14574404, 14770310, 7690540, 9751058, 9759917, 12883891, 16288981, 1904693, 4424190, 6432599, 9868191, 15465786, 16082501 Closed in the default model.
MAR05057 | methionine [lysosome] → methionine [cytosol] | several | - | SLC36A1 | 12930836, 16288981, 911815, 10049700, 10574970, 11389679, 11557028, 11564694, 12824232, 14574404 Closed in the default model.
MAR05058 | phenylalanine [lysosome] → phenylalanine [cytosol] | several | - | SLC36A1 | 10049700, 10574970, 11389679, 11557028, 11564694, 12824232, 14574404 Closed in the default model.
MAR05059 | proline [lysosome] → proline [cytosol] | several | - | SLC36A1 | 11004451, 911815 Closed in the default model.
MAR05060 | serine [lysosome] → serine [cytosol] | several | - | SLC36A1 | 11004451, 911815 Closed in the default model.
MAR05061 | tryptophan [lysosome] → tryptophan [cytosol] | several | - | SLC36A1 | - Closed in the default model.
MAR05062 | tyrosine [lysosome] → tyrosine [cytosol] | several | - | OCA2 or SLC36A1 | 12930836, 16288981, 911815, 10049700, 10574970, 11389679, 11557028, 11564694, 12824232, 14574404 Closed in the default model.
MAR05063 | valine [lysosome] → valine [cytosol] | several | - | SLC36A1 | - Closed in the default model.
MAR05064 | alanine [lysosome] → alanine [cytosol] | several | - | SLC36A1 | 4684694, 911815 Closed in the default model.
MAR05065 | isoleucine [lysosome] → isoleucine [cytosol] | several | - | SLC36A1 | 11004451, 11078698, 11311135, 11742806, 16785209, 911815 Closed in the default model.
MAR05066 | threonine [lysosome] → threonine [cytosol] | several | - | SLC36A1 | 911815 Closed in the default model.
MAR05067 | glutamate [lysosome] → glutamate [cytosol] | several | - | SLC36A1 | -
MAR05226 | GM2A [cytosol] → GM2A [lysosome] | several | - | - | - Closed in the default model.
MAR05228 | apocytochrome-C [cytosol] → apocytochrome-C [lysosome] | several | - | - | - Closed in the default model.
MAR05230 | LPL [cytosol] → LPL [lysosome] | several | - | - | - Closed in the default model.
MAR07199 | [protein]-L-serine [cytosol] → [protein]-L-serine [lysosome] | several | - | - | - Closed in the default model.
MAR07198 | [protein]-L-serine [lysosome] → [protein]-L-serine [endoplasmic reticulum] | several | - | - | - Closed in the default model.
MAR07432 | [protein]-L-serine [Golgi apparatus] ⇌ [protein]-L-serine [lysosome] | several | - | - | -
MAR07252 | D-xylose [lysosome] → D-xylose [cytosol] | several | - | - | -
MAR08867 | D-xylose [cytosol] ⇌ D-xylose [extracellular] | several | - | SLC2A3 | -
MAR07283 | [protein]-L-asparagine [cytosol] → [protein]-L-asparagine [lysosome] | several | - | - | - Closed in the default model.
MAR07284 | [protein]-L-asparagine [lysosome] ⇌ [protein]-L-asparagine [endoplasmic reticulum] | several | - | - | -
MAR07430 | mannose [lysosome] → mannose [cytosol] | several | - | - | -
MAR04973 | mannose [cytosol] ⇌ mannose [extracellular] | several | - | SLC2A3 or SLC2A1 or SLC2A2 | 12750891
MAR04975 | mannose [extracellular] + Na+ [extracellular] → mannose [cytosol] + Na+ [cytosol] | several | - | SLC5A9 | - Closed in the default model.
MAR07470 | UDP-N-acetyl-D-galactosamine [cytosol] ⇌ UDP-N-acetyl-D-galactosamine [lysosome] | several | - | - | -
MAR07711 | AMP [cytosol] → AMP [lysosome] | several | - | - | - Closed in the default model.
MAR07720 | CMP [cytosol] → CMP [lysosome] | several | - | - | - Closed in the default model.
MAR07724 | dTMP [cytosol] → dTMP [lysosome] | several | - | - | - Closed in the default model.
MAR07730 | CoA [cytosol] → CoA [lysosome] | several | - | - | - Closed in the default model.
MAR07732 | dephospho-CoA [cytosol] → dephospho-CoA [lysosome] | several | - | - | - Closed in the default model.
MAR07762 | H2O2 [cytosol] → H2O2 [lysosome] | several | - | - | - Closed in the default model.
MAR07799 | ATP [cytosol] + 3 H+ [cytosol] + H2O [cytosol] → ADP [cytosol] + 4 H+ [lysosome] + Pi [cytosol] | several | - | ATP6V0A1 or ATP6V1H or ATP6AP1 or ATP6V0A4 or TCIRG1 or ATP6V0B or ATP6V0D2 or ATP6V0D1 or ATP6V0A2 or ATP6V0C | - Closed in the default model.
MAR07907 | de-Fuc form of PA6 [extracellular] → de-Fuc form of PA6 [lysosome] | several | - | - | - Closed in the default model.
MAR07927 | 10-formyl-THF [cytosol] ⇌ 10-formyl-THF [lysosome] | several | - | - | -
MAR08118 | pentaglutamyl-folate(DHF) [cytosol] → pentaglutamyl-folate(DHF) [lysosome] | several | - | - | - Closed in the default model.
MAR08131 | dihydrofolate [cytosol] ⇌ dihydrofolate [lysosome] | several | - | - | -
MAR08196 | beta-GalNAc-globoside [cytosol] → beta-GalNAc-globoside [lysosome] | several | - | - | - Closed in the default model.
MAR08200 | alpha-GalNAc-globoside [cytosol] → alpha-GalNAc-globoside [lysosome] | several | - | - | - Closed in the default model.
MAR08203 | globoside [cytosol] ⇌ globoside [lysosome] | several | - | - | -
MAR08208 | sulfatide galactocerebroside [cytosol] → sulfatide galactocerebroside [lysosome] | several | - | - | - Closed in the default model.
MAR08216 | digalactosylceramide [cytosol] → digalactosylceramide [lysosome] | several | - | - | - Closed in the default model.
MAR08370 | N-acetylgalactosamine [lysosome] → N-acetylgalactosamine [cytosol] | several | - | - | -
MAR08193 | N-acetylgalactosamine [cytosol] → N-acetylgalactosamine [Golgi apparatus] | several | - | - | - Closed in the default model.
MAR11322: N-Acetylgalactosamine Export | N-acetylgalactosamine [cytosol] → N-acetylgalactosamine [extracellular] | several | - | - | 25901891
MAR08588 | maltose [cytosol] → maltose [lysosome] | several | - | - | - Closed in the default model.
MAR08590 | maltotriose [cytosol] → maltotriose [lysosome] | several | - | - | - Closed in the default model.
MAR08753 | methanol [cytosol] → methanol [lysosome] | several | - | - | - Closed in the default model.
MAR08765 | galactose [lysosome] → galactose [cytosol] | several | - | - | -
MAR04858 | galactose [cytosol] → galactose [extracellular] | several | - | SLC2A3 or SLC2A1 or SLC2A8 or SLC2A2 or SLC2A10 | 11780753, 11882499, 12750891, 16669350, 1701966, 3399500 Closed in the default model.
MAR08876 | galactose [extracellular] + Na+ [extracellular] → galactose [cytosol] + Na+ [cytosol] | several | - | SLC5A9 | - Closed in the default model.
MAR11410: D-Galactose Transport via Proton Symport | galactose [extracellular] + 2 H+ [extracellular] ⇌ galactose [cytosol] + 2 H+ [cytosol] | several | 2.4.1.92 | SLC5A1 | 11024018, 11034615, 12748858, 2490366, 8063771
MAR08877 | galactose [extracellular] + 2 Na+ [extracellular] → galactose [cytosol] + 2 Na+ [cytosol] | several | - | SLC5A1 | - Closed in the default model.
MAR06894: Transport of D-Galactose from Extracellular Space to Cytosol of Mucosal Cells in Small Intestine | ATP [cytosol] + galactose [extracellular] + H2O [cytosol] + 2 Na+ [extracellular] → ADP [cytosol] + galactose [cytosol] + H+ [cytosol] + 2 Na+ [cytosol] + Pi [cytosol] | several | - | SLC5A1 | 20522896, 14642859 Closed in the default model.
MAR08858 | UDP [cytosol] ⇌ UDP [lysosome] | several | - | - | -
MAR08875 | 6-deoxy-L-galactose [lysosome] → 6-deoxy-L-galactose [cytosol] | several | - | - | -
MAR08885 | glucose [lysosome] → glucose [cytosol] | several | - | - | -
MAR05029 | glucose [cytosol] → glucose [extracellular] | several | - | SLC2A3 or SLC2A9 or SLC2A1 or SLC2A11 or SLC2A8 or SLC5A2 or SLC2A5 or SLC2A12 or SLC2A6 or SLC2A2 or SLC2A14 or SLC2A4 or SLC2A7 or SLC2A10 | 11780753, 11780754, 11882499, 16314530, 16669350, 9770484 Closed in the default model.
MAR05450 | glucose [extracellular] + Na+ [extracellular] → glucose [cytosol] + Na+ [cytosol] | several | - | SLC5A9 or SLC5A2 or SLC5A12 or SLC5A10 or SLC5A11 | 12748858 Closed in the default model.
MAR07675 | glucose [cytosol] ⇌ glucose [Golgi apparatus] | several | - | SLC2A1 | -
MAR05027 | glucose [cytosol] ⇌ glucose [endoplasmic reticulum] | several | - | SLC2A1 | 11780753, 11780754, 11882499, 16314530, 16669350, 9770484
MAR01377: Glucose Transport via Membrane Vesicle | glucose [endoplasmic reticulum] → glucose [extracellular] | several | 3.2.1.31 | - | 11882499 Closed in the default model.
MAR08884 | glucose [extracellular] + 2 Na+ [extracellular] → glucose [cytosol] + 2 Na+ [cytosol] | several | - | SLC5A1 | - Closed in the default model.
MAR01378: Transport of D-Glucose  via Proton Symport | glucose [extracellular] + 2 H+ [extracellular] → glucose [cytosol] + 2 H+ [cytosol] | several | 3.2.1.50 | SLC5A1 | 11024018, 11034615, 12748858, 2490366, 8063771 Closed in the default model.
MAR06895: Transport of D-Glucose from Extracellular Space to Cytosol of Mucosal Cells in Small Intestine | ATP [cytosol] + glucose [extracellular] + H2O [cytosol] + 2 Na+ [extracellular] → ADP [cytosol] + glucose [cytosol] + H+ [cytosol] + 2 Na+ [cytosol] + Pi [cytosol] | several | - | SLC5A1 | 20522896, 14642859 Closed in the default model.
MAR08908 | H+ [cytosol] + L-iduronic acid [cytosol] ⇌ H+ [lysosome] + L-iduronic acid [lysosome] | several | - | SLC17A5 | -
MAR09672 | fatty acid pool [lysosome] → fatty acid pool [cytosol] | several | - | - | -
MAR08720 | fatty acid pool [cytosol] → fatty acid pool [extracellular] | several | - | - | - Closed in the default model.
MAR10039: fatty acid pool transport (Cytosol to Peroxisome) | fatty acid pool [cytosol] ⇌ fatty acid pool [peroxisome] | several | - | - | -
MAR00612 | CDP-diacylglycerol-LD-PI pool [lysosome] → CDP-diacylglycerol-LD-PI pool [endoplasmic reticulum] | several | - | - | - Closed in the default model.
MAR04961 | N-acetylglucosamine [lysosome] → N-acetylglucosamine [endoplasmic reticulum] | several | - | - | 3988731, 6706970, 7050120 Closed in the default model.
MAR05250 | PI pool [lysosome] → PI pool [endoplasmic reticulum] | several | - | - | - Closed in the default model.
MAR00467 | PI pool [cytosol] ⇌ PI pool [endoplasmic reticulum] | several | - | - | -
MAR05251 | PC-LD pool [lysosome] → PC-LD pool [endoplasmic reticulum] | several | - | - | - Closed in the default model.
MAR05252 | PE-LD pool [lysosome] → PE-LD pool [endoplasmic reticulum] | several | - | - | - Closed in the default model.
MAR07178: Transport of Lysophosphatidylethanolamine | 2 PE-LD pool [cytosol] ⇌ 2 PE-LD pool [endoplasmic reticulum] | several | - | FABP1 | 9555061, 18511927, 9054409, 9082452, 19019918
MAR05253 | PS-LD pool [lysosome] → PS-LD pool [endoplasmic reticulum] | several | - | - | - Closed in the default model.
MAR05255 | 2-lysolecithin pool [lysosome] → 2-lysolecithin pool [endoplasmic reticulum] | several | - | - | - Closed in the default model.
MAR09738 | (10Z)-heptadecenoic acid [lysosome] → (10Z)-heptadecenoic acid [cytosol] | several | - | - | - Closed in the default model.
MAR09739 | (11Z,14Z)-eicosadienoic acid [lysosome] → (11Z,14Z)-eicosadienoic acid [cytosol] | several | - | - | - Closed in the default model.
MAR09740 | (11Z,14Z,17Z)-eicosatrienoic acid [lysosome] → (11Z,14Z,17Z)-eicosatrienoic acid [cytosol] | several | - | - | - Closed in the default model.
MAR09741 | (13Z)-eicosenoic acid [lysosome] → (13Z)-eicosenoic acid [cytosol] | several | - | - | - Closed in the default model.
MAR09742 | (13Z)-octadecenoic acid [lysosome] → (13Z)-octadecenoic acid [cytosol] | several | - | - | - Closed in the default model.
MAR09743 | (13Z,16Z)-docosadienoic acid [lysosome] → (13Z,16Z)-docosadienoic acid [cytosol] | several | - | - | - Closed in the default model.
MAR09744 | (4Z,7Z,10Z,13Z,16Z)-DPA [lysosome] → (4Z,7Z,10Z,13Z,16Z)-DPA [cytosol] | several | - | - | - Closed in the default model.
MAR09745 | (6Z,9Z)-octadecadienoic acid [lysosome] → (6Z,9Z)-octadecadienoic acid [cytosol] | several | - | - | - Closed in the default model.
MAR09746 | (6Z,9Z,12Z,15Z,18Z)-TPA [lysosome] → (6Z,9Z,12Z,15Z,18Z)-TPA [cytosol] | several | - | - | - Closed in the default model.
MAR09747 | (6Z,9Z,12Z,15Z,18Z,21Z)-THA [lysosome] → (6Z,9Z,12Z,15Z,18Z,21Z)-THA [cytosol] | several | - | - | - Closed in the default model.
MAR09748 | (7Z)-octadecenoic acid [lysosome] → (7Z)-octadecenoic acid [cytosol] | several | - | - | - Closed in the default model.
MAR09749 | (7Z)-tetradecenoic acid [lysosome] → (7Z)-tetradecenoic acid [cytosol] | several | - | - | - Closed in the default model.
MAR09750 | (9E)-tetradecenoic acid [lysosome] → (9E)-tetradecenoic acid [cytosol] | several | - | - | - Closed in the default model.
MAR09751 | (9Z,12Z,15Z,18Z)-TTA [lysosome] → (9Z,12Z,15Z,18Z)-TTA [cytosol] | several | - | - | - Closed in the default model.
MAR09752 | (9Z,12Z,15Z,18Z,21Z)-TPA [lysosome] → (9Z,12Z,15Z,18Z,21Z)-TPA [cytosol] | several | - | - | - Closed in the default model.
MAR09753 | 10,13,16,19-docosatetraenoic acid [lysosome] → 10,13,16,19-docosatetraenoic acid [cytosol] | several | - | - | - Closed in the default model.
MAR09754 | 10,13,16-docosatriynoic acid [lysosome] → 10,13,16-docosatriynoic acid [cytosol] | several | - | - | - Closed in the default model.
MAR09755 | 12,15,18,21-tetracosatetraenoic acid [lysosome] → 12,15,18,21-tetracosatetraenoic acid [cytosol] | several | - | - | - Closed in the default model.
MAR09756 | 13,16,19-docosatrienoic acid [lysosome] → 13,16,19-docosatrienoic acid [cytosol] | several | - | - | - Closed in the default model.
MAR09757 | 7-palmitoleic acid [lysosome] → 7-palmitoleic acid [cytosol] | several | - | - | - Closed in the default model.
MAR09758 | 8,11-eicosadienoic acid [lysosome] → 8,11-eicosadienoic acid [cytosol] | several | - | - | - Closed in the default model.
MAR09759 | 9-eicosenoic acid [lysosome] → 9-eicosenoic acid [cytosol] | several | - | - | - Closed in the default model.
MAR09760 | 9-heptadecylenic acid [lysosome] → 9-heptadecylenic acid [cytosol] | several | - | - | - Closed in the default model.
MAR09761 | adrenic acid [lysosome] → adrenic acid [cytosol] | several | - | - | - Closed in the default model.
MAR09762 | arachidonate [lysosome] → arachidonate [cytosol] | several | - | - | - Closed in the default model.
MAR09763 | behenic acid [lysosome] → behenic acid [cytosol] | several | - | - | - Closed in the default model.
MAR09764 | cerotic acid [lysosome] → cerotic acid [cytosol] | several | - | - | - Closed in the default model.
MAR09765 | cis-cetoleic acid [lysosome] → cis-cetoleic acid [cytosol] | several | - | - | - Closed in the default model.
MAR09766 | cis-erucic acid [lysosome] → cis-erucic acid [cytosol] | several | - | - | - Closed in the default model.
MAR09767 | cis-gondoic acid [lysosome] → cis-gondoic acid [cytosol] | several | - | - | - Closed in the default model.
MAR09768 | cis-vaccenic acid [lysosome] → cis-vaccenic acid [cytosol] | several | - | - | - Closed in the default model.
MAR09769 | DHA [lysosome] → DHA [cytosol] | several | - | - | - Closed in the default model.
MAR09770 | dihomo-gamma-linolenate [lysosome] → dihomo-gamma-linolenate [cytosol] | several | - | - | - Closed in the default model.
MAR09771 | DPA [lysosome] → DPA [cytosol] | several | - | - | - Closed in the default model.
MAR09772 | eicosanoate [lysosome] → eicosanoate [cytosol] | several | - | - | - Closed in the default model.
MAR09773 | elaidate [lysosome] → elaidate [cytosol] | several | - | - | - Closed in the default model.
MAR09774 | EPA [lysosome] → EPA [cytosol] | several | - | - | - Closed in the default model.
MAR09775 | gamma-linolenate [lysosome] → gamma-linolenate [cytosol] | several | - | - | - Closed in the default model.
MAR09776 | henicosanoic acid [lysosome] → henicosanoic acid [cytosol] | several | - | - | - Closed in the default model.
MAR09777 | lauric acid [lysosome] → lauric acid [cytosol] | several | - | - | - Closed in the default model.
MAR09778 | lignocerate [lysosome] → lignocerate [cytosol] | several | - | - | - Closed in the default model.
MAR09779 | linoleate [lysosome] → linoleate [cytosol] | several | - | - | - Closed in the default model.
MAR09780 | linolenate [lysosome] → linolenate [cytosol] | several | - | - | - Closed in the default model.
MAR09781 | margaric acid [lysosome] → margaric acid [cytosol] | several | - | - | - Closed in the default model.
MAR09782 | mead acid [lysosome] → mead acid [cytosol] | several | - | - | - Closed in the default model.
MAR09783 | myristic acid [lysosome] → myristic acid [cytosol] | several | - | - | - Closed in the default model.
MAR09784 | nervonic acid [lysosome] → nervonic acid [cytosol] | several | - | - | - Closed in the default model.
MAR00339 | ATP [cytosol] + H2O [cytosol] + nervonic acid [cytosol] → ADP [cytosol] + H+ [cytosol] + nervonic acid [extracellular] + Pi [cytosol] | several | - | ABCA1 | - Closed in the default model.
MAR00336 | nervonic acid [extracellular] → nervonic acid [cytosol] | several | - | SLC27A6 or FABP3 or SLC27A1 or CD36 or SLC27A3 or FABP2 or FABP1 or FABP7 or FABP5 or SLC27A4 or FABP6 or FABP4 or FABP12 or FABP9 | -
MAR08947 | Na+ [extracellular] + nervonic acid [extracellular] → Na+ [cytosol] + nervonic acid [cytosol] | several | 6.2.1.- | SLC27A6 or SLC27A1 or SLC27A3 or SLC27A4 | - Closed in the default model.
MAR11581: Transport of 15-Tetracosenoate, Diffusion | ATP [cytosol] + H2O [cytosol] + nervonic acid [extracellular] → ADP [cytosol] + H+ [cytosol] + nervonic acid [cytosol] + Pi [cytosol] | several | - | SLC27A5 or SLC27A6 or SLC27A1 or SLC27A2 or SLC27A3 or SLC27A4 | 16868315, 17901542, 16357361, 17495600 Closed in the default model.
MAR09785 | nonadecylic acid [lysosome] → nonadecylic acid [cytosol] | several | - | - | - Closed in the default model.
MAR00281 | ATP [cytosol] + H2O [cytosol] + nonadecylic acid [cytosol] → ADP [cytosol] + H+ [cytosol] + nonadecylic acid [extracellular] + Pi [cytosol] | several | - | ABCA1 | - Closed in the default model.
MAR00278 | nonadecylic acid [extracellular] → nonadecylic acid [cytosol] | several | - | SLC27A6 or FABP3 or SLC27A1 or CD36 or SLC27A3 or FABP2 or FABP1 or FABP7 or FABP5 or SLC27A4 or FABP6 or FABP4 or FABP12 or FABP9 | -
MAR09786 | oleate [lysosome] → oleate [cytosol] | several | - | - | - Closed in the default model.
MAR00265 | ATP [cytosol] + H2O [cytosol] + oleate [cytosol] → ADP [cytosol] + H+ [cytosol] + oleate [extracellular] + Pi [cytosol] | several | - | ABCA1 | 16858612
MAR00262 | oleate [extracellular] → oleate [cytosol] | several | - | SLC27A6 or FABP3 or SLC27A1 or CD36 or SLC27A3 or FABP2 or FABP1 or FABP7 or FABP5 or SLC27A4 or FABP6 or FABP4 or FABP12 or FABP9 | 12883891, 12856180, 11023036, 1554704, 18021224, 4553030, 793184, 8725559, 8781017, 12739169 Closed in the default model.
MAR07155: Transport of Octadecenoyl Coeznyme A into the Enterocytes | 2 oleate [cytosol] → 2 oleate [endoplasmic reticulum] | several | - | FABP1 | 9555061, 18511927, 9054409, 9082452, 19019918 Closed in the default model.
MAR08940 | Na+ [extracellular] + oleate [extracellular] → Na+ [cytosol] + oleate [cytosol] | several | 6.2.1.- | SLC27A6 or SLC27A1 or SLC27A3 or SLC27A4 | - Closed in the default model.
MAR07156: Uptake of Octadecenoate | ATP [cytosol] + CoA [cytosol] + oleate [extracellular] → AMP [cytosol] + oleoyl-CoA [cytosol] + PPi [cytosol] | several | - | SLC27A4 | 10518211, 20086080, 12856180, 26635907 Closed in the default model.
MAR01562: Fatty Acid Intracellular Transport | oleoyl-CoA [cytosol] → oleoyl-CoA [peroxisome] | several | - | - | - Closed in the default model.
MAR02377: Postulated Transport Reaction | oleoyl-CoA [cytosol] → oleoyl-CoA [mitochondria] | several | 2.3.1.86 | - | - Closed in the default model.
MAR09787 | omega-3-arachidonic acid [lysosome] → omega-3-arachidonic acid [cytosol] | several | - | - | - Closed in the default model.
MAR00359 | ATP [cytosol] + H2O [cytosol] + omega-3-arachidonic acid [cytosol] → ADP [cytosol] + H+ [cytosol] + omega-3-arachidonic acid [extracellular] + Pi [cytosol] | several | - | ABCA1 | - Closed in the default model.
MAR00356 | omega-3-arachidonic acid [extracellular] → omega-3-arachidonic acid [cytosol] | several | - | SLC27A6 or FABP3 or SLC27A1 or CD36 or SLC27A3 or FABP2 or FABP1 or FABP7 or FABP5 or SLC27A4 or FABP6 or FABP4 or FABP12 or FABP9 | -
MAR09788 | palmitate [lysosome] → palmitate [cytosol] | several | - | - | - Closed in the default model.
MAR09789 | palmitolate [lysosome] → palmitolate [cytosol] | several | - | - | - Closed in the default model.
MAR09790 | pentadecylic acid [lysosome] → pentadecylic acid [cytosol] | several | - | - | - Closed in the default model.
MAR00215 | ATP [cytosol] + H2O [cytosol] + pentadecylic acid [cytosol] → ADP [cytosol] + H+ [cytosol] + pentadecylic acid [extracellular] + Pi [cytosol] | several | - | ABCA1 | - Closed in the default model.
MAR00212 | pentadecylic acid [extracellular] → pentadecylic acid [cytosol] | several | - | SLC27A6 or FABP3 or SLC27A1 or CD36 or SLC27A3 or FABP2 or FABP1 or FABP7 or FABP5 or SLC27A4 or FABP6 or FABP4 or FABP12 or FABP9 | -
MAR09791 | physeteric acid [lysosome] → physeteric acid [cytosol] | several | - | - | - Closed in the default model.
MAR00211 | ATP [cytosol] + H2O [cytosol] + physeteric acid [cytosol] → ADP [cytosol] + H+ [cytosol] + physeteric acid [extracellular] + Pi [cytosol] | several | - | ABCA1 | - Closed in the default model.
MAR00208 | physeteric acid [extracellular] → physeteric acid [cytosol] | several | - | SLC27A6 or FABP3 or SLC27A1 or CD36 or SLC27A3 or FABP2 or FABP1 or FABP7 or FABP5 or SLC27A4 or FABP6 or FABP4 or FABP12 or FABP9 | -
MAR09792 | stearate [lysosome] → stearate [cytosol] | several | - | - | - Closed in the default model.
MAR00253 | ATP [cytosol] + H2O [cytosol] + stearate [cytosol] → ADP [cytosol] + H+ [cytosol] + Pi [cytosol] + stearate [extracellular] | several | - | ABCA1 | 16858612
MAR00248 | stearate [extracellular] → stearate [cytosol] | several | - | SLC27A6 or FABP3 or SLC27A1 or CD36 or SLC27A3 or FABP2 or FABP1 or FABP7 or FABP5 or SLC27A4 or FABP6 or FABP4 or FABP12 or FABP9 | 12883891, 12856180, 11023036, 1554704, 18021224, 4553030, 793184, 8725559, 8781017, 12739169 Closed in the default model.
MAR08941 | Na+ [extracellular] + stearate [extracellular] → Na+ [cytosol] + stearate [cytosol] | several | 6.2.1.- | SLC27A6 or SLC27A1 or SLC27A3 or SLC27A4 | - Closed in the default model.
MAR08983: Uptake of Octadecanoate (N-C18:0) | ATP [cytosol] + CoA [cytosol] + stearate [extracellular] → AMP [cytosol] + PPi [cytosol] + stearoyl-CoA [cytosol] | several | - | - | 10518211, 20086080, 12856180, 26635907 Closed in the default model.
MAR01719: Fatty Acid Intracellular Transport | stearoyl-CoA [cytosol] → stearoyl-CoA [peroxisome] | several | 2.4.99.7 | - | - Closed in the default model.
MAR06812: Transport of Stearoyl Coenzyme A from Cytosol to Peroxisomes | ATP [cytosol] + H2O [cytosol] + stearoyl-CoA [cytosol] → ADP [cytosol] + H+ [cytosol] + Pi [cytosol] + stearoyl-CoA [peroxisome] | several | - | ABCD1 | - Closed in the default model.
MAR09793 | stearidonic acid [lysosome] → stearidonic acid [cytosol] | several | - | SLC27A5 | - Closed in the default model.
MAR00355 | ATP [cytosol] + H2O [cytosol] + stearidonic acid [cytosol] → ADP [cytosol] + H+ [cytosol] + Pi [cytosol] + stearidonic acid [extracellular] | several | - | ABCA1 | - Closed in the default model.
MAR00352 | stearidonic acid [extracellular] → stearidonic acid [cytosol] | several | - | SLC27A6 or FABP3 or SLC27A1 or CD36 or SLC27A3 or FABP2 or FABP1 or FABP7 or FABP5 or SLC27A4 or FABP6 or FABP4 or FABP12 or FABP9 | -
MAR09794 | tricosanoic acid [lysosome] → tricosanoic acid [cytosol] | several | - | - | - Closed in the default model.
MAR00329 | ATP [cytosol] + H2O [cytosol] + tricosanoic acid [cytosol] → ADP [cytosol] + H+ [cytosol] + Pi [cytosol] + tricosanoic acid [extracellular] | several | - | ABCA1 | -
MAR00326 | tricosanoic acid [extracellular] → tricosanoic acid [cytosol] | several | - | SLC27A6 or FABP3 or SLC27A1 or CD36 or SLC27A3 or FABP2 or FABP1 or FABP7 or FABP5 or SLC27A4 or FABP6 or FABP4 or FABP12 or FABP9 | - Closed in the default model.
MAR09795 | tridecylic acid [lysosome] → tridecylic acid [cytosol] | several | - | - | - Closed in the default model.
MAR00194 | ATP [cytosol] + H2O [cytosol] + tridecylic acid [cytosol] → ADP [cytosol] + H+ [cytosol] + Pi [cytosol] + tridecylic acid [extracellular] | several | - | ABCA1 | - Closed in the default model.
MAR00191 | tridecylic acid [extracellular] → tridecylic acid [cytosol] | several | - | SLC27A6 or FABP3 or SLC27A1 or CD36 or SLC27A3 or FABP2 or FABP1 or FABP7 or FABP5 or SLC27A4 or FABP6 or FABP4 or FABP12 or FABP9 | -
MAR09796 | ximenic acid [lysosome] → ximenic acid [cytosol] | several | - | - | - Closed in the default model.
MAR00347 | ATP [cytosol] + H2O [cytosol] + ximenic acid [cytosol] → ADP [cytosol] + H+ [cytosol] + Pi [cytosol] + ximenic acid [extracellular] | several | - | ABCA1 | -
MAR00344 | ximenic acid [extracellular] → ximenic acid [cytosol] | several | - | SLC27A6 or FABP3 or SLC27A1 or CD36 or SLC27A3 or FABP2 or FABP1 or FABP7 or FABP5 or SLC27A4 or FABP6 or FABP4 or FABP12 or FABP9 | - Closed in the default model.
MAR00731 | ceramide pool [cytosol] → ceramide pool [Golgi apparatus] | several | - | CERT1 | - Closed in the default model.
MAR00732 | CoA [cytosol] → CoA [Golgi apparatus] | several | - | - | - Closed in the default model.
MAR00918 | UDP-galactose [cytosol] + UMP [Golgi apparatus] ⇌ UDP-galactose [Golgi apparatus] + UMP [cytosol] | several | - | SLC35A3 or SLC35D2 or SLC35B4 or SLC35D2-HSD17B3 | -
MAR07715 | UMP [cytosol] → UMP [lysosome] | several | - | - | - Closed in the default model.
MAR07433 | UDP-N-acetyl-D-galactosamine [cytosol] + UMP [Golgi apparatus] ⇌ UDP-N-acetyl-D-galactosamine [Golgi apparatus] + UMP [cytosol] | several | - | SLC35A2 | -
MAR07434 | UDP-N-acetylglucosamine [cytosol] + UMP [Golgi apparatus] ⇌ UDP-N-acetylglucosamine [Golgi apparatus] + UMP [cytosol] | several | - | SLC35D2 or SLC35D2-HSD17B3 | -
MAR04879 | UDP-glucose [cytosol] + UMP [endoplasmic reticulum] ⇌ UDP-glucose [endoplasmic reticulum] + UMP [cytosol] | several | - | - | 9759482
MAR04880 | UDP-glucuronate [cytosol] + UMP [endoplasmic reticulum] ⇌ UDP-glucuronate [endoplasmic reticulum] + UMP [cytosol] | several | - | SLC35D1 | 9759482
MAR04123 | UDP-glucuronate [cytosol] ⇌ UDP-glucuronate [endoplasmic reticulum] | several | - | - | 16611737, 18307097
MAR08859 | UMP [cytosol] → UMP [endoplasmic reticulum] | several | - | - | - Closed in the default model.
MAR04881 | UDP-N-acetylglucosamine [cytosol] + UMP [endoplasmic reticulum] → UDP-N-acetylglucosamine [endoplasmic reticulum] + UMP [cytosol] | several | - | SLC35D2 or SLC35D2-HSD17B3 | 12759756, 17466261, 9759482
MAR06385 | UDP-galactose [cytosol] + UMP [endoplasmic reticulum] → UDP-galactose [endoplasmic reticulum] + UMP [cytosol] | several | - | SLC35A2 | 12759756 Closed in the default model.
MAR04892 | H2O [cytosol] ⇌ H2O [Golgi apparatus] | several | - | - | -
MAR04955 | disialyl-T antigen [Golgi apparatus] → disialyl-T antigen [cytosol] | several | - | - | - Closed in the default model.
MAR07173 | disialyl-T antigen [cytosol] → disialyl-T antigen [extracellular] | several | - | - | - Closed in the default model.
MAR07201 | Xyl-L-Ser-[protein] [endoplasmic reticulum] → Xyl-L-Ser-[protein] [Golgi apparatus] | several | - | - | - Closed in the default model.
MAR07431 | [protein]-L-serine [cytosol] → [protein]-L-serine [Golgi apparatus] | several | - | - | - Closed in the default model.
MAR07437 | sialyl-Tn antigen [Golgi apparatus] → sialyl-Tn antigen [cytosol] | several | - | - | - Closed in the default model.
MAR07184 | sialyl-Tn antigen [cytosol] → sialyl-Tn antigen [extracellular] | several | - | - | - Closed in the default model.
MAR07693 | CMP [Golgi apparatus] + CMP-N-acetylneuraminate [cytosol] ⇌ CMP [cytosol] + CMP-N-acetylneuraminate [Golgi apparatus] | several | - | SLC35A1 | -
MAR07740 | PAPS [cytosol] → PAPS [Golgi apparatus] | several | - | SLC35B2 | - Closed in the default model.
MAR07743 | GDP [cytosol] + H+ [cytosol] → GDP [Golgi apparatus] + H+ [Golgi apparatus] | several | - | KPNA6 or XPO7 or XPO6 | - Closed in the default model.
MAR07793 | H+ [cytosol] ⇌ H+ [Golgi apparatus] | several | - | - | -
MAR08084 | cGMP [cytosol] → cGMP [Golgi apparatus] | several | - | - | - Closed in the default model.
MAR08086 | cAMP [cytosol] → cAMP [Golgi apparatus] | several | - | - | - Closed in the default model.
MAR08146 | glucosylceramide pool [cytosol] → glucosylceramide pool [Golgi apparatus] | several | - | CERT1 | - Closed in the default model.
MAR08153 | gal-glcnac-gal-globoside [cytosol] → gal-glcnac-gal-globoside [Golgi apparatus] | several | - | - | - Closed in the default model.
MAR08157 | sialyl(1,3)-sialyl(2,6)-galactosylgloboside [cytosol] → sialyl(1,3)-sialyl(2,6)-galactosylgloboside [Golgi apparatus] | several | - | - | - Closed in the default model.
MAR08160 | sialyl(2,3)-sialyl(2,6)-galactosylgloboside [cytosol] → sialyl(2,3)-sialyl(2,6)-galactosylgloboside [Golgi apparatus] | several | - | - | - Closed in the default model.
MAR08163 | disialylgalactosylgloboside [cytosol] → disialylgalactosylgloboside [Golgi apparatus] | several | - | - | - Closed in the default model.
MAR08195 | beta-GalNAc-globoside [cytosol] → beta-GalNAc-globoside [Golgi apparatus] | several | - | - | - Closed in the default model.
MAR08199 | alpha-GalNAc-globoside [cytosol] → alpha-GalNAc-globoside [Golgi apparatus] | several | - | - | - Closed in the default model.
MAR08205 | D-galactosyl-N-acylsphingosine [cytosol] → D-galactosyl-N-acylsphingosine [Golgi apparatus] | several | - | - | - Closed in the default model.
MAR08207 | sulfatide galactocerebroside [cytosol] → sulfatide galactocerebroside [Golgi apparatus] | several | - | - | - Closed in the default model.
MAR08213 | digalactosylceramidesulfate [cytosol] → digalactosylceramidesulfate [Golgi apparatus] | several | - | - | - Closed in the default model.
MAR08215 | digalactosylceramide [cytosol] → digalactosylceramide [Golgi apparatus] | several | - | - | - Closed in the default model.
MAR08222 | fucosyl-galactosylgloboside [cytosol] → fucosyl-galactosylgloboside [Golgi apparatus] | several | - | - | - Closed in the default model.
MAR08230 | 9-O-acetylated-GD3 [cytosol] → 9-O-acetylated-GD3 [Golgi apparatus] | several | - | - | - Closed in the default model.
MAR08232 | 9-O-acetylated-GT3 [cytosol] → 9-O-acetylated-GT3 [Golgi apparatus] | several | - | - | - Closed in the default model.
MAR08241 | SM pool [cytosol] → SM pool [Golgi apparatus] | several | - | - | - Closed in the default model.
MAR12084: Vesicle Transport of Sphingomyelin from Golgi to Extracellular | SM pool [Golgi apparatus] → SM pool [extracellular] | several | - | - | - Closed in the default model.
MAR12085: Endocytosis of Sphingomyelin | ATP [lysosome] + H2O [lysosome] + SM pool [extracellular] → ADP [lysosome] + H+ [lysosome] + Pi [lysosome] + SM pool [lysosome] | several | - | - | - Closed in the default model.
MAR08252 | galgalgalthcrm heparan sulfate [cytosol] → galgalgalthcrm heparan sulfate [Golgi apparatus] | several | - | - | - Closed in the default model.
MAR08265 | fucacgalfucgalacglcgalgluside heparan sulfate [cytosol] → fucacgalfucgalacglcgalgluside heparan sulfate [Golgi apparatus] | several | - | - | - Closed in the default model.
MAR08269 | fucgalfucgalacglcgalgluside heparan sulfate [cytosol] → fucgalfucgalacglcgalgluside heparan sulfate [Golgi apparatus] | several | - | - | - Closed in the default model.
MAR08272 | glycolipid [cytosol] → glycolipid [Golgi apparatus] | several | - | - | - Closed in the default model.
MAR08282 | galfuc12gal14acglcgalgluside heparan sulfate [cytosol] → galfuc12gal14acglcgalgluside heparan sulfate [Golgi apparatus] | several | - | - | - Closed in the default model.
MAR08289 | type III A glycolipid [cytosol] → type III A glycolipid [Golgi apparatus] | several | - | - | - Closed in the default model.
MAR08296 | type IIIAb [cytosol] → type IIIAb [Golgi apparatus] | several | - | - | - Closed in the default model.
MAR08299 | galfucgalacglcgal14acglcgalgluside heparan sulfate [cytosol] → galfucgalacglcgal14acglcgalgluside heparan sulfate [Golgi apparatus] | several | - | - | - Closed in the default model.
MAR01340: Blood Group Intracellular Transport | galfucgalacglcgal14acglcgalgluside heparan sulfate [Golgi apparatus] → G00083 [cytosol] | several | 3.2.1.23 | - | - Closed in the default model.
MAR09646 | G00083 [cytosol] → G00083 [extracellular] | several | - | - | - Closed in the default model.
MAR08303 | galgalfucfucgalacglcgalacglcgal14acglcgalgluside heparan sulfate [cytosol] → galgalfucfucgalacglcgalacglcgal14acglcgalgluside heparan sulfate [Golgi apparatus] | several | - | - | - Closed in the default model.
MAR08310 | fucfucfucgalacglc13galacglcgal14acglcgalgluside heparan sulfate [cytosol] → fucfucfucgalacglc13galacglcgal14acglcgalgluside heparan sulfate [Golgi apparatus] | several | - | - | - Closed in the default model.